L_lactis_NZ9000 (DriesClose/Validation-PaRMMoSaHN): L-isoleucine degradation II
Organism: an organism or community that the file does not name
21 reactions and 8 genes.

1. Ethanol:NAD+ oxidoreductase, EC 1.1.1.1
   NAD + Ethanol <-> H+ + NADH + Acetaldehyde  (cytosol)
   Genes: KDHFCO_04990 or KDHFCO_12640
   KEGG R00754; MetaNetX MNXR95725

2. Glycerol:NAD+ oxidoreductase, EC 1.1.1.1
   NAD + Glycerol <-> H+ + NADH + D-Glyceraldehyde  (cytosol)
   Genes: KDHFCO_01455 or KDHFCO_01865 or KDHFCO_04990 or KDHFCO_06540 or KDHFCO_10675 or KDHFCO_12640
   KEGG R01036; MetaNetX MNXR95709

3. L-Leucine:2-oxoglutarate aminotransferase, EC 2.6.1.42
   2-Oxoglutarate + L-Leucine <-> L-Glutamate + 4MOP  (cytosol)
   Genes: KDHFCO_06155
   KEGG R01090; MetaNetX MNXR96229

4. L-Valine:2-oxoglutarate aminotransferase, EC 2.6.1.42
   2-Oxoglutarate + L-Valine <-> L-Glutamate + 3-Methyl-2-oxobutanoate  (cytosol)
   Genes: KDHFCO_06155
   KEGG R01214; MetaNetX MNXR96230

5. L-Isoleucine:2-oxoglutarate aminotransferase, EC 2.6.1.42
   2-Oxoglutarate + L-Isoleucine <-> L-Glutamate + 3MOP  (cytosol)
   Genes: KDHFCO_06155
   KEGG R02199; MetaNetX MNXR96228

6. (3S)-3-Methyl-2-oxopentanoate carboxy-lyase, EC 4.1.1.72
   H+ + 3MOP -> CO2 + 2-Methylbutanal  (cytosol)
   KEGG R03894; MetaNetX MNXR94925

7. Retinol:NAD+ oxidoreductase, EC 1.1.1.1
   NAD + Retinol <-> H+ + NADH + Retinal  (cytosol)
   Genes: KDHFCO_00495 or KDHFCO_04990 or KDHFCO_12640
   KEGG R02124; MetaNetX MNXR103439

8. Propane-1,3-diol:NAD+ 1-oxidoreductase, EC 1.1.1.1
   H+ + NADH + Propanal <-> NAD + Optal  (cytosol)
   Genes: KDHFCO_04990 or KDHFCO_12640
   KEGG R02377; MetaNetX MNXR95727

9. Phenylethylalcohol:NAD+ oxidoreductase, EC 1.1.1.1
   NAD + 2-phenylethanol <-> H+ + NADH + alpha-Tolualdehyde  (cytosol)
   Genes: KDHFCO_04990 or KDHFCO_12640
   KEGG R02611; MetaNetX MNXR95722

10. 4-Hydroxyphenylethanol:NAD+ oxidoreductase, EC 1.1.1.1
   NAD + Tyrosol <-> H+ + NADH + 4-Hydroxyphenylacetaldehyde  (cytosol)
   Genes: KDHFCO_04990 or KDHFCO_12640
   KEGG R04304; MetaNetX MNXR108795

11. rxn03282, EC 1.1.1.1
   NAD + 5beta-Cholestane-3alpha,7alpha,26-triol <-> H+ + NADH + 3alpha,7alpha-Dihydroxy-5beta-cholestan-26-al  (cytosol)
   Genes: KDHFCO_04990 or KDHFCO_12640
   KEGG R04805; MetaNetX MNXR109129

12. 3,4-Dihydroxyphenylethyleneglycol:NAD+ oxidoreductase, EC 1.1.1.1
   NAD + 3,4-Dihydroxyphenylethyleneglycol <-> H+ + NADH + 3,4-Dihydroxymandelaldehyde  (cytosol)
   Genes: KDHFCO_04990 or KDHFCO_12640
   KEGG R04880; MetaNetX MNXR94833

13. 3-Methylbutanol:NAD(P) oxidoreductase, EC 1.1.1.1
   NAD + Isoamyl alcohol <-> H+ + NADH + 3-Methylbutanal  (cytosol)
   Genes: KDHFCO_04990 or KDHFCO_12640
   MetaNetX MNXR95720

14. 1-hydroxymethylnaphthalene:NAD+ oxidoreductase, EC 1.1.1.1
   NAD + 1-Naphthalenemethanol <-> H+ + NADH + 1-Naphthaldehyde  (cytosol)
   Genes: KDHFCO_04990 or KDHFCO_12640
   KEGG R06917; MetaNetX MNXR110642

15. (2-naphthyl)methanol:NAD+ oxidoreductase, EC 1.1.1.1
   NAD + (2-Naphthyl)methanol <-> H+ + NADH + 2-Naphthaldehyde  (cytosol)
   Genes: KDHFCO_04990 or KDHFCO_12640
   KEGG R06927; MetaNetX MNXR110652

16. Trichloroethanol:NAD+ oxidoreductase, EC 1.1.1.1
   H+ + NADH + Chloral hydrate -> H2O + NAD + Trichloroethanol  (cytosol)
   Genes: KDHFCO_04990 or KDHFCO_12640
   KEGG R07105; MetaNetX MNXR110813

17. alcophosphamide:NAD+ oxidoreductase, EC 1.1.1.1
   H+ + NADH + Aldophosphamide <-> NAD + Alcophosphamide  (cytosol)
   Genes: KDHFCO_04990 or KDHFCO_12640
   KEGG R08281; MetaNetX MNXR111836

18. 2-phenyl-1,3-propanediol monocarbamate:NAD+ oxidoreductase, EC 1.1.1.1
   NAD + 2-Phenyl-1,3-propanediol monocarbamate <-> H+ + NADH + 3-Carbamoyl-2-phenylpropionaldehyde  (cytosol)
   Genes: KDHFCO_04990 or KDHFCO_12640
   KEGG R08306; MetaNetX MNXR111858

19. 4-hydroxy-5-phenyltetrahydro-1,3-oxazin-2-one:NAD+ oxidoreductase, EC 1.1.1.1
   NAD + 4-Hydroxy-5-phenyltetrahydro-1,3-oxazin-2-one <-> H+ + NADH + 5-Phenyl-1,3-oxazinane-2,4-dione  (cytosol)
   Genes: KDHFCO_04990 or KDHFCO_12640
   KEGG R08310; MetaNetX MNXR111862

20. trans-3-Chloro-2-propene-1-ol:NAD+ oxidoreductase, EC 1.1.1.1
   NAD + trans-3-Chloro-2-propene-1-ol <-> H+ + NADH + 3-Chloroallyl aldehyde  (cytosol)
   Genes: KDHFCO_04990 or KDHFCO_12640
   KEGG R05233; MetaNetX MNXR109409

21. cis-3-Chloro-2-propene-1-ol:NAD+ oxidoreductase, EC 1.1.1.1
   NAD + cis-3-Chloro-2-propene-1-ol <-> H+ + NADH + cis-3-Chloroallyl aldehyde  (cytosol)
   Genes: KDHFCO_04990 or KDHFCO_12640
   KEGG R05234; MetaNetX MNXR109410